Pathway: Metabolic pathways - Thalassolituus oleivorans R6-15 (part 1 of 7)
KEGG pathway tor01100
Organism: Thalassolituus oleivorans R6-15 (Prokaryotes > Bacteria > other Gammaproteobacteria > Thalassolituus)
Projected from a reference pathway through KEGG orthologs, so not all of it need apply to this organism.
Class: Pathway map

Fatty acid biosynthesis, elongation (module M00083, complete in this genome)
1) Acetyl-[acyl-carrier protein] + Malonyl-[acyl-carrier protein] <=> Acetoacetyl-[acp]. Acetyl-[acyl-carrier protein] + Malonyl-[acyl-carrier protein] <=> Acetoacetyl-[acp] + CO2 + Acyl-carrier protein (R04355, EC 2.3.1.41). Catalysed by 3-oxoacyl-[acyl-carrier-protein] synthase I: R615_10085.
2) Acetoacetyl-[acp] <=> (3R)-3-Hydroxybutanoyl-[acyl-carrier protein]. (3R)-3-Hydroxybutanoyl-[acyl-carrier protein] + NADP+ <=> Acetoacetyl-[acp] + NADPH + H+ (R04533, EC 1.1.1.100). Catalysed by 3-oxoacyl-[acyl-carrier protein] reductase: fabG (R615_09305), fabG (R615_11270), fabG (R615_13850).
3) (3R)-3-Hydroxybutanoyl-[acyl-carrier protein] <=> But-2-enoyl-[acyl-carrier protein]. (3R)-3-Hydroxybutanoyl-[acyl-carrier protein] <=> But-2-enoyl-[acyl-carrier protein] + H2O (R04428, EC 4.2.1.59). Catalysed by 3-hydroxyacyl-[acyl-carrier-protein] dehydratase: R615_05515.
4) But-2-enoyl-[acyl-carrier protein] <=> Butyryl-[acp]. Butyryl-[acp] + NAD+ <=> But-2-enoyl-[acyl-carrier protein] + NADH + H+ (R04429, EC 1.3.1.9). Catalysed by enoyl-[acyl-carrier protein] reductase I: R615_08380; enoyl-[acyl-carrier protein] reductase II: R615_15725. Alternatively: Butyryl-[acp] + NADP+ <=> But-2-enoyl-[acyl-carrier protein] + NADPH + H+ (R04430, EC 1.3.1.10). Catalysed by enoyl-[acyl-carrier protein] reductase I: R615_08380.
5) Butyryl-[acp] + Malonyl-[acyl-carrier protein] <=> 3-Oxohexanoyl-[acp]. Butyryl-[acp] + Malonyl-[acyl-carrier protein] <=> 3-Oxohexanoyl-[acp] + CO2 + Acyl-carrier protein (R04952, EC 2.3.1.41). Catalysed by 3-oxoacyl-[acyl-carrier-protein] synthase I: R615_10085.
6) 3-Oxohexanoyl-[acp] <=> (3R)-3-Hydroxyhexanoyl-[acyl-carrier protein]. (3R)-3-Hydroxyhexanoyl-[acyl-carrier protein] + NADP+ <=> 3-Oxohexanoyl-[acp] + NADPH + H+ (R04953, EC 1.1.1.100). Catalysed by 3-oxoacyl-[acyl-carrier protein] reductase: fabG.
7) (3R)-3-Hydroxyhexanoyl-[acyl-carrier protein] <=> trans-Hex-2-enoyl-[acp]. (3R)-3-Hydroxyhexanoyl-[acyl-carrier protein] <=> trans-Hex-2-enoyl-[acp] + H2O (R04954, EC 4.2.1.59). Catalysed by 3-hydroxyacyl-[acyl-carrier-protein] dehydratase: R615_05515.
8) trans-Hex-2-enoyl-[acp] <=> Hexanoyl-[acp]. Hexanoyl-[acp] + NAD+ <=> trans-Hex-2-enoyl-[acp] + NADH + H+ (R04955, EC 1.3.1.9). Catalysed by enoyl-[acyl-carrier protein] reductase I: R615_08380; enoyl-[acyl-carrier protein] reductase II: R615_15725. Alternatively: Hexanoyl-[acp] + NADP+ <=> trans-Hex-2-enoyl-[acp] + NADPH + H+ (R04956, EC 1.3.1.10). Catalysed by enoyl-[acyl-carrier protein] reductase I: R615_08380.
9) Hexanoyl-[acp] + Malonyl-[acyl-carrier protein] <=> 3-Oxooctanoyl-[acp]. Hexanoyl-[acp] + Malonyl-[acyl-carrier protein] <=> 3-Oxooctanoyl-[acp] + CO2 + Acyl-carrier protein (R04957, EC 2.3.1.41). Catalysed by 3-oxoacyl-[acyl-carrier-protein] synthase I: R615_10085.
10) 3-Oxooctanoyl-[acp] <=> (3R)-3-Hydroxyoctanoyl-[acyl-carrier protein]. (3R)-3-Hydroxyoctanoyl-[acyl-carrier protein] + NADP+ <=> 3-Oxooctanoyl-[acp] + NADPH + H+ (R04536, EC 1.1.1.100). Catalysed by 3-oxoacyl-[acyl-carrier protein] reductase: fabG.
11) (3R)-3-Hydroxyoctanoyl-[acyl-carrier protein] <=> trans-Oct-2-enoyl-[acp]. (3R)-3-Hydroxyoctanoyl-[acyl-carrier protein] <=> trans-Oct-2-enoyl-[acp] + H2O (R04537, EC 4.2.1.59). Catalysed by 3-hydroxyacyl-[acyl-carrier-protein] dehydratase: R615_05515.
12) trans-Oct-2-enoyl-[acp] <=> Octanoyl-[acp]. Octanoyl-[acp] + NAD+ <=> trans-Oct-2-enoyl-[acp] + NADH + H+ (R04958, EC 1.3.1.9). Catalysed by enoyl-[acyl-carrier protein] reductase I: R615_08380; enoyl-[acyl-carrier protein] reductase II: R615_15725. Alternatively: Octanoyl-[acp] + NADP+ <=> trans-Oct-2-enoyl-[acp] + NADPH + H+ (R04959, EC 1.3.1.10). Catalysed by enoyl-[acyl-carrier protein] reductase I: R615_08380.
13) Octanoyl-[acp] + Malonyl-[acyl-carrier protein] <=> 3-Oxodecanoyl-[acp]. Octanoyl-[acp] + Malonyl-[acyl-carrier protein] <=> 3-Oxodecanoyl-[acp] + CO2 + Acyl-carrier protein (R04960, EC 2.3.1.41). Catalysed by 3-oxoacyl-[acyl-carrier-protein] synthase I: R615_10085.
14) 3-Oxodecanoyl-[acp] <=> (3R)-3-Hydroxydecanoyl-[acyl-carrier protein]. (3R)-3-Hydroxydecanoyl-[acyl-carrier protein] + NADP+ <=> 3-Oxodecanoyl-[acp] + NADPH (R04534, EC 1.1.1.100). Catalysed by 3-oxoacyl-[acyl-carrier protein] reductase: fabG.
15) (3R)-3-Hydroxydecanoyl-[acyl-carrier protein] <=> trans-Dec-2-enoyl-[acp]. (3R)-3-Hydroxydecanoyl-[acyl-carrier protein] <=> trans-Dec-2-enoyl-[acp] + H2O (R04535, EC 4.2.1.59). Catalysed by 3-hydroxyacyl-[acyl-carrier-protein] dehydratase: R615_05515.
16) trans-Dec-2-enoyl-[acp] <=> Decanoyl-[acp]. Decanoyl-[acp] + NAD+ <=> trans-Dec-2-enoyl-[acp] + NADH + H+ (R04961, EC 1.3.1.9). Catalysed by enoyl-[acyl-carrier protein] reductase I: R615_08380; enoyl-[acyl-carrier protein] reductase II: R615_15725. Alternatively: Decanoyl-[acp] + NADP+ <=> trans-Dec-2-enoyl-[acp] + NADPH + H+ (R04962, EC 1.3.1.10). Catalysed by enoyl-[acyl-carrier protein] reductase I: R615_08380.
17) Decanoyl-[acp] + Malonyl-[acyl-carrier protein] <=> 3-Oxododecanoyl-[acp]. Decanoyl-[acp] + Malonyl-[acyl-carrier protein] <=> 3-Oxododecanoyl-[acp] + CO2 + Acyl-carrier protein (R04963, EC 2.3.1.41). Catalysed by 3-oxoacyl-[acyl-carrier-protein] synthase I: R615_10085.
18) 3-Oxododecanoyl-[acp] <=> (3R)-3-Hydroxydodecanoyl-[acyl-carrier protein]. (3R)-3-Hydroxydodecanoyl-[acyl-carrier protein] + NADP+ <=> 3-Oxododecanoyl-[acp] + NADPH + H+ (R04964, EC 1.1.1.100). Catalysed by 3-oxoacyl-[acyl-carrier protein] reductase: fabG.
19) (3R)-3-Hydroxydodecanoyl-[acyl-carrier protein] <=> trans-Dodec-2-enoyl-[acp]. (3R)-3-Hydroxydodecanoyl-[acyl-carrier protein] <=> trans-Dodec-2-enoyl-[acp] + H2O (R04965, EC 4.2.1.59). Catalysed by 3-hydroxyacyl-[acyl-carrier-protein] dehydratase: R615_05515.
20) trans-Dodec-2-enoyl-[acp] <=> Dodecanoyl-[acyl-carrier protein]. Dodecanoyl-[acyl-carrier protein] + NAD+ <=> trans-Dodec-2-enoyl-[acp] + NADH + H+ (R04724, EC 1.3.1.9). Catalysed by enoyl-[acyl-carrier protein] reductase I: R615_08380; enoyl-[acyl-carrier protein] reductase II: R615_15725. Alternatively: Dodecanoyl-[acyl-carrier protein] + NADP+ <=> trans-Dodec-2-enoyl-[acp] + NADPH + H+ (R04725, EC 1.3.1.10). Catalysed by enoyl-[acyl-carrier protein] reductase I: R615_08380.
21) Dodecanoyl-[acyl-carrier protein] + Malonyl-[acyl-carrier protein] <=> 3-Oxotetradecanoyl-[acp]. Dodecanoyl-[acyl-carrier protein] + Malonyl-[acyl-carrier protein] <=> 3-Oxotetradecanoyl-[acp] + CO2 + Acyl-carrier protein (R04726, EC 2.3.1.41). Catalysed by 3-oxoacyl-[acyl-carrier-protein] synthase I: R615_10085.
22) 3-Oxotetradecanoyl-[acp] <=> (3R)-3-Hydroxytetradecanoyl-[acyl-carrier protein]. (3R)-3-Hydroxytetradecanoyl-[acyl-carrier protein] + NADP+ <=> 3-Oxotetradecanoyl-[acp] + NADPH + H+ (R04566, EC 1.1.1.100). Catalysed by 3-oxoacyl-[acyl-carrier protein] reductase: fabG.
23) (3R)-3-Hydroxytetradecanoyl-[acyl-carrier protein] <=> trans-Tetradec-2-enoyl-[acp]. (3R)-3-Hydroxytetradecanoyl-[acyl-carrier protein] <=> trans-Tetradec-2-enoyl-[acp] + H2O (R04568, EC 4.2.1.59). Catalysed by 3-hydroxyacyl-[acyl-carrier-protein] dehydratase: R615_05515.
24) trans-Tetradec-2-enoyl-[acp] <=> Tetradecanoyl-[acp]. Tetradecanoyl-[acp] + NAD+ <=> trans-Tetradec-2-enoyl-[acp] + NADH + H+ (R04966, EC 1.3.1.9). Catalysed by enoyl-[acyl-carrier protein] reductase I: R615_08380; enoyl-[acyl-carrier protein] reductase II: R615_15725. Alternatively: Tetradecanoyl-[acp] + NADP+ <=> trans-Tetradec-2-enoyl-[acp] + NADPH + H+ (R04967, EC 1.3.1.10). Catalysed by enoyl-[acyl-carrier protein] reductase I: R615_08380.
25) Tetradecanoyl-[acp] + Malonyl-[acyl-carrier protein] <=> 3-Oxohexadecanoyl-[acp]. Tetradecanoyl-[acp] + Malonyl-[acyl-carrier protein] <=> 3-Oxohexadecanoyl-[acp] + CO2 + Acyl-carrier protein (R04968, EC 2.3.1.41). Catalysed by 3-oxoacyl-[acyl-carrier-protein] synthase I: R615_10085.
26) 3-Oxohexadecanoyl-[acp] <=> (3R)-3-Hydroxypalmitoyl-[acyl-carrier protein]. (3R)-3-Hydroxypalmitoyl-[acyl-carrier protein] + NADP+ <=> 3-Oxohexadecanoyl-[acp] + NADPH + H+ (R04543, EC 1.1.1.100). Catalysed by 3-oxoacyl-[acyl-carrier protein] reductase: fabG.
27) (3R)-3-Hydroxypalmitoyl-[acyl-carrier protein] <=> trans-Hexadec-2-enoyl-[acp]. (3R)-3-Hydroxypalmitoyl-[acyl-carrier protein] <=> trans-Hexadec-2-enoyl-[acp] + H2O (R04544, EC 4.2.1.59). Catalysed by 3-hydroxyacyl-[acyl-carrier-protein] dehydratase: R615_05515.
28) trans-Hexadec-2-enoyl-[acp] <=> Hexadecanoyl-[acp]. Hexadecanoyl-[acp] + NAD+ <=> trans-Hexadec-2-enoyl-[acp] + NADH + H+ (R04969, EC 1.3.1.9). Catalysed by enoyl-[acyl-carrier protein] reductase I: R615_08380; enoyl-[acyl-carrier protein] reductase II: R615_15725. Alternatively: Hexadecanoyl-[acp] + NADP+ <=> trans-Hexadec-2-enoyl-[acp] + NADPH + H+ (R04970, EC 1.3.1.10). Catalysed by enoyl-[acyl-carrier protein] reductase I: R615_08380.

beta-Oxidation (module M00087, complete in this genome)
1) Palmitoyl-CoA <=> trans-Hexadec-2-enoyl-CoA. Palmitoyl-CoA + FAD <=> trans-Hexadec-2-enoyl-CoA + FADH2 (R01279, EC 1.3.8.7, 1.3.99.-). Catalysed by acyl-CoA dehydrogenase: R615_00200, R615_06890; acyl-CoA dehydrogenase: fadE (R615_04605).
2) trans-Hexadec-2-enoyl-CoA <=> (S)-3-Hydroxyhexadecanoyl-CoA. (S)-3-Hydroxyhexadecanoyl-CoA <=> trans-Hexadec-2-enoyl-CoA + H2O (R04738, EC 4.2.1.17). Catalysed by 3-hydroxyacyl-CoA dehydrogenase / enoyl-CoA hydratase / 3-hydroxybutyryl-CoA epimerase: R615_13825; 3-hydroxyacyl-CoA dehydrogenase / enoyl-CoA hydratase / 3-hydroxybutyryl-CoA epimerase / enoyl-CoA isomerase: fadB (R615_11675).
3) (S)-3-Hydroxyhexadecanoyl-CoA <=> 3-Oxopalmitoyl-CoA. (S)-3-Hydroxyhexadecanoyl-CoA + NAD+ <=> 3-Oxopalmitoyl-CoA + NADH + H+ (R04737, EC 1.1.1.35). Catalysed by 3-hydroxyacyl-CoA dehydrogenase / enoyl-CoA hydratase / 3-hydroxybutyryl-CoA epimerase: R615_13825; 3-hydroxyacyl-CoA dehydrogenase / enoyl-CoA hydratase / 3-hydroxybutyryl-CoA epimerase / enoyl-CoA isomerase: fadB; 3-hydroxyacyl-CoA dehydrogenase: R615_03795.
4) 3-Oxopalmitoyl-CoA <=> Tetradecanoyl-CoA + Acetyl-CoA. Tetradecanoyl-CoA + Acetyl-CoA <=> CoA + 3-Oxopalmitoyl-CoA (R03991, EC 2.3.1.16). Catalysed by acetyl-CoA acyltransferase: fadA (R615_11670).
5) Tetradecanoyl-CoA <=> trans-Tetradec-2-enoyl-CoA. Tetradecanoyl-CoA + FAD <=> trans-Tetradec-2-enoyl-CoA + FADH2 (R03990, EC 1.3.8.7, 1.3.99.-). Catalysed by acyl-CoA dehydrogenase: R615_00200, R615_06890; acyl-CoA dehydrogenase: fadE.
6) trans-Tetradec-2-enoyl-CoA <=> (S)-3-Hydroxytetradecanoyl-CoA. (S)-3-Hydroxytetradecanoyl-CoA <=> trans-Tetradec-2-enoyl-CoA + H2O (R04740, EC 4.2.1.17). Catalysed by 3-hydroxyacyl-CoA dehydrogenase / enoyl-CoA hydratase / 3-hydroxybutyryl-CoA epimerase: R615_13825; 3-hydroxyacyl-CoA dehydrogenase / enoyl-CoA hydratase / 3-hydroxybutyryl-CoA epimerase / enoyl-CoA isomerase: fadB.
7) (S)-3-Hydroxytetradecanoyl-CoA <=> 3-Oxotetradecanoyl-CoA. (S)-3-Hydroxytetradecanoyl-CoA + NAD+ <=> 3-Oxotetradecanoyl-CoA + NADH (R04739, EC 1.1.1.35). Catalysed by 3-hydroxyacyl-CoA dehydrogenase / enoyl-CoA hydratase / 3-hydroxybutyryl-CoA epimerase: R615_13825; 3-hydroxyacyl-CoA dehydrogenase / enoyl-CoA hydratase / 3-hydroxybutyryl-CoA epimerase / enoyl-CoA isomerase: fadB; 3-hydroxyacyl-CoA dehydrogenase: R615_03795.
8) 3-Oxotetradecanoyl-CoA <=> Lauroyl-CoA + Acetyl-CoA. Lauroyl-CoA + Acetyl-CoA <=> CoA + 3-Oxotetradecanoyl-CoA (R03858, EC 2.3.1.16). Catalysed by acetyl-CoA acyltransferase: fadA.
9) Lauroyl-CoA <=> 2-trans-Dodecenoyl-CoA. Lauroyl-CoA + FAD <=> 2-trans-Dodecenoyl-CoA + FADH2 (R03857, EC 1.3.8.7, 1.3.99.-). Catalysed by acyl-CoA dehydrogenase: R615_00200, R615_06890; acyl-CoA dehydrogenase: fadE.
10) 2-trans-Dodecenoyl-CoA <=> (S)-3-Hydroxydodecanoyl-CoA. (S)-3-Hydroxydodecanoyl-CoA <=> 2-trans-Dodecenoyl-CoA + H2O (R04170, EC 4.2.1.17). Catalysed by 3-hydroxyacyl-CoA dehydrogenase / enoyl-CoA hydratase / 3-hydroxybutyryl-CoA epimerase: R615_13825; 3-hydroxyacyl-CoA dehydrogenase / enoyl-CoA hydratase / 3-hydroxybutyryl-CoA epimerase / enoyl-CoA isomerase: fadB.
11) (S)-3-Hydroxydodecanoyl-CoA <=> 3-Oxododecanoyl-CoA. (S)-3-Hydroxydodecanoyl-CoA + NAD+ <=> 3-Oxododecanoyl-CoA + NADH + H+ (R04741, EC 1.1.1.35). Catalysed by 3-hydroxyacyl-CoA dehydrogenase / enoyl-CoA hydratase / 3-hydroxybutyryl-CoA epimerase: R615_13825; 3-hydroxyacyl-CoA dehydrogenase / enoyl-CoA hydratase / 3-hydroxybutyryl-CoA epimerase / enoyl-CoA isomerase: fadB; 3-hydroxyacyl-CoA dehydrogenase: R615_03795.
12) 3-Oxododecanoyl-CoA <=> Decanoyl-CoA + Acetyl-CoA. Decanoyl-CoA + Acetyl-CoA <=> CoA + 3-Oxododecanoyl-CoA (R04742, EC 2.3.1.16). Catalysed by acetyl-CoA acyltransferase: fadA.
13) Decanoyl-CoA <=> trans-Dec-2-enoyl-CoA. Decanoyl-CoA + FAD <=> trans-Dec-2-enoyl-CoA + FADH2 (R04754, EC 1.3.8.7, 1.3.99.-). Catalysed by acyl-CoA dehydrogenase: R615_00200, R615_06890; acyl-CoA dehydrogenase: fadE.
14) trans-Dec-2-enoyl-CoA <=> (S)-Hydroxydecanoyl-CoA. (S)-Hydroxydecanoyl-CoA <=> trans-Dec-2-enoyl-CoA + H2O (R04744, EC 4.2.1.17). Catalysed by 3-hydroxyacyl-CoA dehydrogenase / enoyl-CoA hydratase / 3-hydroxybutyryl-CoA epimerase: R615_13825; 3-hydroxyacyl-CoA dehydrogenase / enoyl-CoA hydratase / 3-hydroxybutyryl-CoA epimerase / enoyl-CoA isomerase: fadB.
15) (S)-Hydroxydecanoyl-CoA <=> 3-Oxodecanoyl-CoA. (S)-Hydroxydecanoyl-CoA + NAD+ <=> 3-Oxodecanoyl-CoA + NADH + H+ (R04743, EC 1.1.1.35). Catalysed by 3-hydroxyacyl-CoA dehydrogenase: R615_03795.
16) 3-Oxodecanoyl-CoA <=> Octanoyl-CoA + Acetyl-CoA. Octanoyl-CoA + Acetyl-CoA <=> CoA + 3-Oxodecanoyl-CoA (R03778, EC 2.3.1.16). Catalysed by acetyl-CoA acyltransferase: fadA.
17) Octanoyl-CoA <=> trans-Oct-2-enoyl-CoA. Octanoyl-CoA + FAD <=> trans-Oct-2-enoyl-CoA + FADH2 (R03777, EC 1.3.8.7, 1.3.99.-). Catalysed by acyl-CoA dehydrogenase: R615_00200, R615_06890; acyl-CoA dehydrogenase: fadE.
18) trans-Oct-2-enoyl-CoA <=> (S)-3-Hydroxyoctanoyl-CoA. (S)-3-Hydroxyoctanoyl-CoA <=> trans-Oct-2-enoyl-CoA + H2O (R04746, EC 4.2.1.17). Catalysed by 3-hydroxyacyl-CoA dehydrogenase / enoyl-CoA hydratase / 3-hydroxybutyryl-CoA epimerase: R615_13825; 3-hydroxyacyl-CoA dehydrogenase / enoyl-CoA hydratase / 3-hydroxybutyryl-CoA epimerase / enoyl-CoA isomerase: fadB.
19) (S)-3-Hydroxyoctanoyl-CoA <=> 3-Oxooctanoyl-CoA. (S)-3-Hydroxyoctanoyl-CoA + NAD+ <=> 3-Oxooctanoyl-CoA + NADH + H+ (R04745, EC 1.1.1.35). Catalysed by 3-hydroxyacyl-CoA dehydrogenase / enoyl-CoA hydratase / 3-hydroxybutyryl-CoA epimerase: R615_13825; 3-hydroxyacyl-CoA dehydrogenase / enoyl-CoA hydratase / 3-hydroxybutyryl-CoA epimerase / enoyl-CoA isomerase: fadB; 3-hydroxyacyl-CoA dehydrogenase: R615_03795.
20) 3-Oxooctanoyl-CoA <=> Hexanoyl-CoA + Acetyl-CoA. Hexanoyl-CoA + Acetyl-CoA <=> CoA + 3-Oxooctanoyl-CoA (R04747, EC 2.3.1.16). Catalysed by acetyl-CoA acyltransferase: fadA.
21) Hexanoyl-CoA <=> trans-Hex-2-enoyl-CoA. Hexanoyl-CoA + FAD <=> trans-Hex-2-enoyl-CoA + FADH2 (R04751, EC 1.3.8.7, 1.3.99.-). Catalysed by acyl-CoA dehydrogenase: R615_00200, R615_06890; acyl-CoA dehydrogenase: fadE.
22) trans-Hex-2-enoyl-CoA <=> (S)-Hydroxyhexanoyl-CoA. (S)-Hydroxyhexanoyl-CoA <=> trans-Hex-2-enoyl-CoA + H2O (R04749, EC 4.2.1.17). Catalysed by 3-hydroxyacyl-CoA dehydrogenase / enoyl-CoA hydratase / 3-hydroxybutyryl-CoA epimerase: R615_13825; 3-hydroxyacyl-CoA dehydrogenase / enoyl-CoA hydratase / 3-hydroxybutyryl-CoA epimerase / enoyl-CoA isomerase: fadB.
23) (S)-Hydroxyhexanoyl-CoA <=> 3-Oxohexanoyl-CoA. (S)-Hydroxyhexanoyl-CoA + NAD+ <=> 3-Oxohexanoyl-CoA + NADH + H+ (R04748, EC 1.1.1.35). Catalysed by 3-hydroxyacyl-CoA dehydrogenase / enoyl-CoA hydratase / 3-hydroxybutyryl-CoA epimerase: R615_13825; 3-hydroxyacyl-CoA dehydrogenase / enoyl-CoA hydratase / 3-hydroxybutyryl-CoA epimerase / enoyl-CoA isomerase: fadB; 3-hydroxyacyl-CoA dehydrogenase: R615_03795.
24) 3-Oxohexanoyl-CoA <=> Butanoyl-CoA + Acetyl-CoA. Acetyl-CoA + Butanoyl-CoA <=> CoA + 3-Oxohexanoyl-CoA (R01177, EC 2.3.1.16, 2.3.1.9). Catalysed by acetyl-CoA C-acetyltransferase: R615_11265, R615_13830, R615_14245, R615_16580; acetyl-CoA acyltransferase: fadA.
25) Butanoyl-CoA <=> Crotonoyl-CoA. Butanoyl-CoA + FAD <=> FADH2 + Crotonoyl-CoA (R01175, EC 1.3.8.7, 1.3.99.-). Catalysed by acyl-CoA dehydrogenase: R615_00200, R615_06890; acyl-CoA dehydrogenase: fadE.
26) Crotonoyl-CoA <=> (S)-3-Hydroxybutanoyl-CoA. (S)-3-Hydroxybutanoyl-CoA <=> Crotonoyl-CoA + H2O (R03026, EC 4.2.1.17). Catalysed by 3-hydroxyacyl-CoA dehydrogenase / enoyl-CoA hydratase / 3-hydroxybutyryl-CoA epimerase: R615_13825; 3-hydroxyacyl-CoA dehydrogenase / enoyl-CoA hydratase / 3-hydroxybutyryl-CoA epimerase / enoyl-CoA isomerase: fadB.
27) (S)-3-Hydroxybutanoyl-CoA <=> Acetoacetyl-CoA. (S)-3-Hydroxybutanoyl-CoA + NAD+ <=> Acetoacetyl-CoA + NADH + H+ (R01975, EC 1.1.1.35). Catalysed by 3-hydroxyacyl-CoA dehydrogenase / enoyl-CoA hydratase / 3-hydroxybutyryl-CoA epimerase: R615_13825; 3-hydroxyacyl-CoA dehydrogenase / enoyl-CoA hydratase / 3-hydroxybutyryl-CoA epimerase / enoyl-CoA isomerase: fadB; 3-hydroxyacyl-CoA dehydrogenase: R615_03795.
28) Acetoacetyl-CoA <=> Acetyl-CoA. 2 Acetyl-CoA <=> CoA + Acetoacetyl-CoA (R00238, EC 2.3.1.16, 2.3.1.9). Catalysed by acetyl-CoA C-acetyltransferase: R615_11265, R615_13830, R615_14245, R615_16580; acetyl-CoA acyltransferase: fadA.

Tetrahydrofolate biosynthesis, GTP => THF (module M00126, complete in this genome)
1) GTP <=> Formamidopyrimidine nucleoside triphosphate. GTP + H2O <=> Formamidopyrimidine nucleoside triphosphate (R00428, EC 3.5.4.16). Catalysed by GTP cyclohydrolase IA: R615_07575.
2) Formamidopyrimidine nucleoside triphosphate <=> 2,5-Diaminopyrimidine nucleoside triphosphate. Formamidopyrimidine nucleoside triphosphate + H2O <=> 2,5-Diaminopyrimidine nucleoside triphosphate + Formate (R05046, EC 3.5.4.16). Catalysed by GTP cyclohydrolase IA: R615_07575.
3) 2,5-Diaminopyrimidine nucleoside triphosphate <=> 2,5-Diamino-6-(5'-triphosphoryl-3',4'-trihydroxy-2'-oxopentyl)-amino-4-oxopyrimidine (R05048, EC 3.5.4.16). Catalysed by GTP cyclohydrolase IA: R615_07575.
4) 2,5-Diamino-6-(5'-triphosphoryl-3',4'-trihydroxy-2'-oxopentyl)-amino-4-oxopyrimidine <=> 7,8-Dihydroneopterin 3'-triphosphate. 7,8-Dihydroneopterin 3'-triphosphate + H2O <=> 2,5-Diamino-6-(5'-triphosphoryl-3',4'-trihydroxy-2'-oxopentyl)-amino-4-oxopyrimidine (R04639, EC 3.5.4.16). Catalysed by GTP cyclohydrolase IA: R615_07575.
5) 7,8-Dihydroneopterin 3'-triphosphate <=> Dihydroneopterin phosphate. Reaction R04638. No gene is listed for this step.
6) Dihydroneopterin phosphate <=> 7,8-Dihydroneopterin. Reaction R04621. No gene is listed for this step.
- Alternative to steps 5-6: 7,8-Dihydroneopterin 3'-triphosphate <=> 7,8-Dihydroneopterin. 7,8-Dihydroneopterin 3'-triphosphate + 3 H2O <=> 7,8-Dihydroneopterin + 3 Orthophosphate (R04620, EC 3.1.3.1). Catalysed by alkaline phosphatase: R615_14270; alkaline phosphatase D: R615_06700, R615_12970, R615_14885.
7) 7,8-Dihydroneopterin <=> 6-(Hydroxymethyl)-7,8-dihydropterin. 7,8-Dihydroneopterin <=> Glycolaldehyde + 6-(Hydroxymethyl)-7,8-dihydropterin (R03504, EC 4.1.2.25). Catalysed by 7,8-dihydroneopterin aldolase/epimerase/oxygenase: folB (R615_14490).
8) 6-(Hydroxymethyl)-7,8-dihydropterin <=> 6-Hydroxymethyl-7,8-dihydropterin diphosphate. ATP + 6-(Hydroxymethyl)-7,8-dihydropterin <=> AMP + 6-Hydroxymethyl-7,8-dihydropterin diphosphate (R03503, EC 2.7.6.3). Catalysed by 2-amino-4-hydroxy-6-hydroxymethyldihydropteridine diphosphokinase: R615_02615, R615_12310, R615_14485.
9) From the product of step 7: 6-(Hydroxymethyl)-7,8-dihydropterin <=> Dihydropteroate. 6-(Hydroxymethyl)-7,8-dihydropterin + 4-Aminobenzoate <=> Dihydropteroate + H2O (R03066, EC 2.5.1.15). Catalysed by dihydropteroate synthase: folP (R615_04015).
10) From the product of step 8: 6-Hydroxymethyl-7,8-dihydropterin diphosphate <=> Dihydropteroate. 6-Hydroxymethyl-7,8-dihydropterin diphosphate + 4-Aminobenzoate <=> Diphosphate + Dihydropteroate (R03067, EC 2.5.1.15). Catalysed by dihydropteroate synthase: folP.
11) Dihydropteroate <=> Dihydrofolate. ATP + Dihydropteroate + L-Glutamate <=> ADP + Orthophosphate + Dihydrofolate (R02237, EC 6.3.2.12, 6.3.2.17). Catalysed by dihydrofolate synthase / folylpolyglutamate synthase: R615_09825.
12) Dihydrofolate <=> Tetrahydrofolate. Tetrahydrofolate + NAD+ <=> Dihydrofolate + NADH + H+ (R00936, EC 1.5.1.3). Catalysed by dihydrofolate reductase: R615_16820; dihydromonapterin reductase / dihydrofolate reductase: R615_12315. Alternatively: Tetrahydrofolate + NADP+ <=> Dihydrofolate + NADPH + H+ (R00939, EC 1.5.1.3). Catalysed by dihydrofolate reductase: R615_16820; dihydromonapterin reductase / dihydrofolate reductase: R615_12315.

De novo purine biosynthesis, PRPP + glutamine => IMP (module M00048, complete in this genome)
1) 5-Phospho-alpha-D-ribose 1-diphosphate + L-Glutamine <=> 5-Phosphoribosylamine. 5-Phosphoribosylamine + Diphosphate + L-Glutamate <=> L-Glutamine + 5-Phospho-alpha-D-ribose 1-diphosphate + H2O (R01072, EC 2.4.2.14). Catalysed by amidophosphoribosyltransferase: R615_09810.
2) 5-Phosphoribosylamine <=> 5'-Phosphoribosylglycinamide. ATP + 5-Phosphoribosylamine + Glycine <=> ADP + Orthophosphate + 5'-Phosphoribosylglycinamide (R04144, EC 6.3.4.13). Catalysed by phosphoribosylamine---glycine ligase: R615_03415.
3) 5'-Phosphoribosylglycinamide <=> 5'-Phosphoribosyl-N-formylglycinamide. 10-Formyltetrahydrofolate + 5'-Phosphoribosylglycinamide <=> Tetrahydrofolate + 5'-Phosphoribosyl-N-formylglycinamide (R04325, EC 2.1.2.2). Catalysed by phosphoribosylglycinamide formyltransferase 1: R615_06395. Alternatively: Formate + ATP + 5'-Phosphoribosylglycinamide <=> ADP + Orthophosphate + 5'-Phosphoribosyl-N-formylglycinamide (R06974, EC 6.3.1.21). Catalysed by phosphoribosylglycinamide formyltransferase 2: purT (R615_10695).
4) 5'-Phosphoribosyl-N-formylglycinamide <=> 2-(Formamido)-N1-(5'-phosphoribosyl)acetamidine. ATP + 5'-Phosphoribosyl-N-formylglycinamide + L-Glutamine + H2O <=> ADP + Orthophosphate + 2-(Formamido)-N1-(5'-phosphoribosyl)acetamidine + L-Glutamate (R04463, EC 6.3.5.3). Catalysed by phosphoribosylformylglycinamidine synthase: R615_04410.
5) 2-(Formamido)-N1-(5'-phosphoribosyl)acetamidine <=> Aminoimidazole ribotide. ATP + 2-(Formamido)-N1-(5'-phosphoribosyl)acetamidine <=> ADP + Orthophosphate + Aminoimidazole ribotide (R04208, EC 6.3.3.1). Catalysed by phosphoribosylformylglycinamidine cyclo-ligase: R615_06400.
6) Aminoimidazole ribotide <=> 5-Carboxyamino-1-(5-phospho-D-ribosyl)imidazole. ATP + Aminoimidazole ribotide + HCO3- <=> ADP + Orthophosphate + 5-Carboxyamino-1-(5-phospho-D-ribosyl)imidazole (R07404, EC 6.3.4.18). Catalysed by 5-(carboxyamino)imidazole ribonucleotide synthase: R615_06870.
7) 5-Carboxyamino-1-(5-phospho-D-ribosyl)imidazole <=> 1-(5-Phospho-D-ribosyl)-5-amino-4-imidazolecarboxylate (R07405, EC 5.4.99.18). Catalysed by 5-(carboxyamino)imidazole ribonucleotide mutase: R615_06875.
8) 1-(5-Phospho-D-ribosyl)-5-amino-4-imidazolecarboxylate <=> 1-(5'-Phosphoribosyl)-5-amino-4-(N-succinocarboxamide)-imidazole. ATP + 1-(5-Phospho-D-ribosyl)-5-amino-4-imidazolecarboxylate + L-Aspartate <=> ADP + Orthophosphate + 1-(5'-Phosphoribosyl)-5-amino-4-(N-succinocarboxamide)-imidazole (R04591, EC 6.3.2.6). Catalysed by phosphoribosylaminoimidazole-succinocarboxamide synthase: R615_07035.
9) 1-(5'-Phosphoribosyl)-5-amino-4-(N-succinocarboxamide)-imidazole <=> 1-(5'-Phosphoribosyl)-5-amino-4-imidazolecarboxamide. 1-(5'-Phosphoribosyl)-5-amino-4-(N-succinocarboxamide)-imidazole <=> Fumarate + 1-(5'-Phosphoribosyl)-5-amino-4-imidazolecarboxamide (R04559, EC 4.3.2.2). Catalysed by adenylosuccinate lyase: R615_08140.
10) 1-(5'-Phosphoribosyl)-5-amino-4-imidazolecarboxamide <=> 1-(5'-Phosphoribosyl)-5-formamido-4-imidazolecarboxamide. 10-Formyltetrahydrofolate + 1-(5'-Phosphoribosyl)-5-amino-4-imidazolecarboxamide <=> Tetrahydrofolate + 1-(5'-Phosphoribosyl)-5-formamido-4-imidazolecarboxamide (R04560, EC 2.1.2.3). Catalysed by phosphoribosylaminoimidazolecarboxamide formyltransferase / IMP cyclohydrolase: R615_03420.
11) 1-(5'-Phosphoribosyl)-5-formamido-4-imidazolecarboxamide <=> IMP. IMP + H2O <=> 1-(5'-Phosphoribosyl)-5-formamido-4-imidazolecarboxamide (R01127, EC 3.5.4.10). Catalysed by phosphoribosylaminoimidazolecarboxamide formyltransferase / IMP cyclohydrolase: R615_03420.

Citrate cycle (TCA cycle, Krebs cycle) (module M00009, complete in this genome)
1) Acetyl-CoA + Oxaloacetate <=> Citrate. Citrate + CoA <=> Acetyl-CoA + H2O + Oxaloacetate (R00351, EC 2.3.3.1, 2.3.3.5). Catalysed by citrate synthase: gltA (R615_10025); 2-methylcitrate synthase: R615_09365.
2) Citrate <=> Isocitrate. Citrate <=> cis-Aconitate + H2O (R01325, EC 4.2.1.3). Catalysed by aconitate hydratase: acnA (R615_07925), R615_09045; aconitate hydratase 2 / 2-methylisocitrate dehydratase: R615_07965. Then: Isocitrate <=> cis-Aconitate + H2O (R01900, EC 4.2.1.3). Catalysed by aconitate hydratase: acnA, R615_09045; aconitate hydratase 2 / 2-methylisocitrate dehydratase: R615_07965. Alternatively: Citrate <=> Isocitrate (R01324, EC 4.2.1.3). Catalysed by aconitate hydratase: acnA, R615_09045; aconitate hydratase 2 / 2-methylisocitrate dehydratase: R615_07965.
3) Isocitrate <=> 2-Oxoglutarate. Isocitrate + NADP+ <=> Oxalosuccinate + NADPH + H+ (R01899, EC 1.1.1.42). Catalysed by isocitrate dehydrogenase: R615_08625. Then: Oxalosuccinate <=> 2-Oxoglutarate + CO2 (R00268, EC 1.1.1.42). Catalysed by isocitrate dehydrogenase: R615_08625. Alternatively: Isocitrate + NADP+ <=> 2-Oxoglutarate + CO2 + NADPH + H+ (R00267, EC 1.1.1.42). Catalysed by isocitrate dehydrogenase: R615_08625.
4) 2-Oxoglutarate + Enzyme N6-(lipoyl)lysine => [Dihydrolipoyllysine-residue succinyltransferase] S-succinyldihydrolipoyllysine. 2-Oxoglutarate + Thiamin diphosphate <=> 3-Carboxy-1-hydroxypropyl-ThPP + CO2 (R00621, EC 1.2.4.2). Catalysed by 2-oxoglutarate dehydrogenase E1 component: R615_10000. Then: 3-Carboxy-1-hydroxypropyl-ThPP + Enzyme N6-(lipoyl)lysine <=> [Dihydrolipoyllysine-residue succinyltransferase] S-succinyldihydrolipoyllysine + Thiamin diphosphate (R03316, EC 1.2.4.2). Catalysed by 2-oxoglutarate dehydrogenase E1 component: R615_10000. Alternatively: 2-Oxoglutarate + Enzyme N6-(lipoyl)lysine <=> [Dihydrolipoyllysine-residue succinyltransferase] S-succinyldihydrolipoyllysine + CO2 (R01700, EC 1.2.4.2). Catalysed by 2-oxoglutarate dehydrogenase E1 component: R615_10000.
5) [Dihydrolipoyllysine-residue succinyltransferase] S-succinyldihydrolipoyllysine => Succinyl-CoA + Enzyme N6-(dihydrolipoyl)lysine. Succinyl-CoA + Enzyme N6-(dihydrolipoyl)lysine <=> CoA + [Dihydrolipoyllysine-residue succinyltransferase] S-succinyldihydrolipoyllysine (R02570, EC 2.3.1.61). Catalysed by 2-oxoglutarate dehydrogenase E2 component (dihydrolipoamide succinyltransferase): R615_09995.
6) Enzyme N6-(dihydrolipoyl)lysine <=> Enzyme N6-(lipoyl)lysine. Enzyme N6-(dihydrolipoyl)lysine + NAD+ <=> Enzyme N6-(lipoyl)lysine + NADH + H+ (R07618, EC 1.8.1.4). Catalysed by dihydrolipoyl dehydrogenase: R615_09990.
7) Succinyl-CoA <=> Succinate. ATP + Succinate + CoA <=> ADP + Orthophosphate + Succinyl-CoA (R00405, EC 6.2.1.5). Catalysed by succinyl-CoA synthetase alpha subunit: R615_09980; succinyl-CoA synthetase beta subunit: sucC (R615_09985).
8) Succinate <=> Fumarate. Quinone + Succinate <=> Hydroquinone + Fumarate (R02164, EC 1.3.5.1). Catalysed by succinate dehydrogenase flavoprotein subunit: sdhA (R615_10010); succinate dehydrogenase iron-sulfur subunit: sdhB (R615_10005); succinate dehydrogenase cytochrome b subunit: R615_10020; succinate dehydrogenase membrane anchor subunit: R615_10015.
9) Fumarate <=> (S)-Malate. (S)-Malate <=> Fumarate + H2O (R01082, EC 4.2.1.2). Catalysed by fumarate hydratase, class I: R615_14315; fumarate hydratase, class II: R615_14830.
10) (S)-Malate <=> Oxaloacetate. (S)-Malate + Quinone <=> Oxaloacetate + Hydroquinone (R00361, EC 1.1.5.4). Catalysed by malate dehydrogenase (quinone): R615_10375, R615_13595.

Valine/isoleucine biosynthesis, pyruvate => valine / 2-oxobutanoate => isoleucine (module M00019, complete in this genome)
1) Pyruvate <=> (S)-2-Acetolactate. (S)-2-Acetolactate + CO2 <=> 2 Pyruvate (R00226, EC 2.2.1.6). Catalysed by acetolactate synthase I/II/III large subunit: R615_03390; acetolactate synthase I/III small subunit: R615_03395.
2) (S)-2-Acetolactate <=> 3-Hydroxy-3-methyl-2-oxobutanoic acid (R05071, EC 1.1.1.86). Catalysed by ketol-acid reductoisomerase: R615_15355.
